Metabolic pathways - Endozoicomonas montiporae (part 7 of 8)
KEGG pathway emp01100
Organism: Endozoicomonas montiporae (Prokaryotes > Bacteria > other Gammaproteobacteria > Endozoicomonas)
Projected from a reference pathway through KEGG orthologs, so not all of it need apply to this organism.

[Further reactions]
(S)-3-Methyl-2-oxopentanoic acid <=> [Dihydrolipoyllysine-residue (2-methylpropanoyl)transferase] S-(2-methylbutanoyl)dihydrolipoyllysine. (S)-3-Methyl-2-oxopentanoic acid + Enzyme N6-(lipoyl)lysine <=> [Dihydrolipoyllysine-residue (2-methylpropanoyl)transferase] S-(2-methylbutanoyl)dihydrolipoyllysine + CO2 (R04225, EC 1.2.4.4). Catalysed by 2-oxoisovalerate dehydrogenase E1 component subunit alpha: odpA; 2-oxoisovalerate dehydrogenase E1 component subunit beta: odpB.
(S)-2-Methylbutanoyl-CoA <=> [Dihydrolipoyllysine-residue (2-methylpropanoyl)transferase] S-(2-methylbutanoyl)dihydrolipoyllysine. (S)-2-Methylbutanoyl-CoA + Enzyme N6-(dihydrolipoyl)lysine <=> CoA + [Dihydrolipoyllysine-residue (2-methylpropanoyl)transferase] S-(2-methylbutanoyl)dihydrolipoyllysine (R03174, EC 2.3.1.168). Catalysed by 2-oxoisovalerate dehydrogenase E2 component (dihydrolipoyl transacylase): odp2.
D-Fructose 1-phosphate <=> Glycerone phosphate. D-Fructose 1-phosphate <=> Glycerone phosphate + D-Glyceraldehyde (R02568, EC 4.1.2.13). Catalysed by fructose-bisphosphate aldolase, class I: fba3; fructose-bisphosphate aldolase, class II: fba1, fba2.
D-Fructose 1-phosphate <=> D-Fructose 1,6-bisphosphate. ATP + D-Fructose 1-phosphate <=> ADP + D-Fructose 1,6-bisphosphate (R13203, EC 2.7.1.56). Catalysed by 1-phosphofructokinase: fruK (EZMO1_1105).
alpha-D-Glucose <=> beta-D-Glucose (R01602, EC 5.1.3.3). Catalysed by aldose 1-epimerase: galM.
beta-D-Glucose <=> beta-D-Glucose 6-phosphate. ATP + beta-D-Glucose <=> ADP + beta-D-Glucose 6-phosphate (R01600, EC 2.7.1.2). Catalysed by glucokinase: glk.
alpha-D-Glucose 6-phosphate <=> alpha-D-Glucose. Protein N(pi)-phospho-L-histidine + D-Glucose <=> Protein histidine + alpha-D-Glucose 6-phosphate (R02738, EC 2.7.1.199). Catalysed by sugar PTS system EIIA component: ptgA2 (EZMO1_3622); glucose PTS system EIICB or EIICBA component: ptgCB2 (EZMO1_3619), ptgCB3 (EZMO1_3629), nagE3 (EZMO1_3631).
CTP <=> CMP. CTP + H2O <=> CMP + Diphosphate (R00515, EC 3.6.1.9, 3.6.1.-). Catalysed by nucleoside triphosphate diphosphatase: mazG; nucleoside triphosphate pyrophosphatase: maf (EZMO1_3467).
CMP <=> Cytidine. CMP + H2O <=> Cytidine + Orthophosphate (R00511, EC 3.1.3.5). Catalysed by 5'/3'-nucleotidase: surE; 5'-nucleotidase / UDP-sugar diphosphatase: ushA1, ushA2.
Cytidine <=> Uridine. Cytidine + H2O <=> Uridine + Ammonia (R01878, EC 3.5.4.5). Catalysed by cytidine deaminase: cdd (EZMO1_0100).
Uracil <=> Cytosine. Cytosine + H2O <=> Uracil + Ammonia (R00974, EC 3.5.4.1). Catalysed by cytosine/creatinine deaminase: codA1 (EZMO1_2838).
Malonate <=> Malonyl-CoA. ATP + Malonate + CoA <=> AMP + Diphosphate + Malonyl-CoA (R12300, EC 6.2.1.76, 6.2.1.-). Catalysed by malonyl-CoA/methylmalonyl-CoA synthetase: EZMO1_0766.
CMP <=> Cytidine. ATP + Cytidine <=> ADP + CMP (R00513, EC 2.7.1.48). Catalysed by uridine kinase: urk (EZMO1_3246).
CMP <=> Cytidine. UTP + Cytidine <=> UDP + CMP (R00516). Catalysed by uridine kinase: urk.
CMP <=> Cytidine. GTP + Cytidine <=> GDP + CMP (R00517, EC 2.7.1.48). Catalysed by uridine kinase: urk.
CMP <=> Cytidine. dATP + Cytidine <=> dADP + CMP (R01548). Catalysed by uridine kinase: urk.
CMP <=> Cytidine. dGTP + Cytidine <=> dGDP + CMP (R02091). Catalysed by uridine kinase: urk.
CMP <=> Cytidine. dCTP + Cytidine <=> dCDP + CMP (R02371). Catalysed by uridine kinase: urk.
CMP <=> Cytidine. dUTP + Cytidine <=> dUDP + CMP (R02372). Catalysed by uridine kinase: urk.
CDP <=> CMP. ATP + CMP <=> ADP + CDP (R00512, EC 2.7.4.25). Catalysed by CMP/dCMP kinase: cmk (EZMO1_2731).
dUDP <=> dUMP. ATP + dUMP <=> ADP + dUDP (R02098, EC 2.7.4.9). Catalysed by dTMP kinase: tmk2.
dUMP <=> dCMP. dCMP + H2O <=> dUMP + Ammonia (R01663, EC 3.5.4.12). Catalysed by dCMP deaminase: comEB (EZMO1_1237).
dUTP <=> UTP. UTP + Formate <=> dUTP + CO2 + H2O (R11635, EC 1.1.98.6). Catalysed by ribonucleoside-triphosphate reductase (formate): nrdD.
CTP <=> dCTP. CTP + Formate <=> dCTP + CO2 + H2O (R11636, EC 1.1.98.6). Catalysed by ribonucleoside-triphosphate reductase (formate): nrdD.
Glutaconyl-1-CoA <=> Crotonoyl-CoA. Glutaconyl-1-CoA <=> Crotonoyl-CoA + CO2 (R03028, EC 1.3.8.6, 7.2.4.5). Catalysed by carboxybiotin decarboxylase: oadB.
L-Serine <=> Dehydroalanine. L-Serine <=> Dehydroalanine + H2O (R00590, EC 4.3.1.17). Catalysed by L-serine dehydratase: sdhL1, sdhL2.
L-Serine <=> 5,10-Methylenetetrahydromethanopterin. L-Serine + 5,6,7,8-Tetrahydromethanopterin <=> 5,10-Methylenetetrahydromethanopterin + Glycine + H2O (R09099, EC 2.1.2.1). Catalysed by glycine hydroxymethyltransferase: glyA.
D-Glycerate <=> 2-Hydroxy-3-oxopropanoate. D-Glycerate + NAD+ <=> 2-Hydroxy-3-oxopropanoate + NADH + H+ (R01745, EC 1.1.1.60). Catalysed by 2-hydroxy-3-oxopropionate reductase: glxR (EZMO1_3410).
D-Glycerate <=> 2-Hydroxy-3-oxopropanoate. D-Glycerate + NADP+ <=> 2-Hydroxy-3-oxopropanoate + NADPH + H+ (R01747, EC 1.1.1.60). Catalysed by 2-hydroxy-3-oxopropionate reductase: glxR.
N-Acetyl-D-glucosamine <=> N-Acetyl-alpha-D-glucosamine 1-phosphate. N-Acetyl-D-glucosamine + ATP <=> N-Acetyl-alpha-D-glucosamine 1-phosphate + ADP (R08968, EC 2.7.1.162, 2.7.1.-). Catalysed by N-acetylmuramate 1-kinase: aphA.
Chitobiose <=> N-Acetyl-D-glucosamine. Chitobiose + H2O <=> 2 N-Acetyl-D-glucosamine (R00022, EC 3.2.1.52). Catalysed by beta-N-acetylhexosaminidase: nagZ (EZMO1_2646).
Uroporphyrinogen I <=> Coproporphyrinogen I. Uroporphyrinogen I <=> Coproporphyrinogen I + 4 CO2 (R04972, EC 4.1.1.37). Catalysed by uroporphyrinogen decarboxylase: hemE.
Heme <=> Heme O. Heme + H2O + trans,trans-Farnesyl diphosphate <=> Heme O + Diphosphate (R07411, EC 2.5.1.141). Catalysed by heme o synthase: cyoE (EZMO1_0066).
Heme O <=> Heme A. Heme O + H2O + 2 Acceptor <=> Heme A + 2 Reduced acceptor (R07412, EC 1.17.99.9). Catalysed by heme a synthase: cox15 (EZMO1_0065).
Hydroxyproline <=> L-1-Pyrroline-3-hydroxy-5-carboxylate. Hydroxyproline + NAD+ <=> L-1-Pyrroline-3-hydroxy-5-carboxylate + NADH + H+ (R03291, EC 1.5.1.2). Catalysed by pyrroline-5-carboxylate reductase: p5cR.
Hydroxyproline <=> L-1-Pyrroline-3-hydroxy-5-carboxylate. Hydroxyproline + NADP+ <=> L-1-Pyrroline-3-hydroxy-5-carboxylate + NADPH + H+ (R03293, EC 1.5.1.2). Catalysed by pyrroline-5-carboxylate reductase: p5cR.
alpha-D-Ribose 1-phosphate <=> D-Ribose 5-phosphate (R01057, EC 5.4.2.2, 5.4.2.7). Catalysed by phosphoglucomutase: pgm; phosphopentomutase: deoB (EZMO1_0303).
UMP <=> UTP. UTP + H2O <=> UMP + Diphosphate (R00662, EC 3.6.1.9, 3.6.1.-). Catalysed by nucleoside triphosphate diphosphatase: mazG; nucleoside triphosphate pyrophosphatase: maf.
UMP <=> Uridine. UMP + H2O <=> Uridine + Orthophosphate (R00963, EC 3.1.3.5). Catalysed by 5'/3'-nucleotidase: surE; 5'-nucleotidase / UDP-sugar diphosphatase: ushA1, ushA2.
UMP <=> Uracil. UMP + Diphosphate <=> Uracil + 5-Phospho-alpha-D-ribose 1-diphosphate (R00966, EC 2.4.2.9). Catalysed by uracil phosphoribosyltransferase: upp (EZMO1_3516).
UMP <=> Uridine. UTP + Uridine <=> UDP + UMP (R00967). Catalysed by uridine kinase: urk.
UMP <=> Uridine. GTP + Uridine <=> GDP + UMP (R00968, EC 2.7.1.48). Catalysed by uridine kinase: urk.
UMP <=> Uridine. ITP + Uridine <=> IDP + UMP (R00970). Catalysed by uridine kinase: urk.
UMP <=> Uridine. dGTP + Uridine <=> dGDP + UMP (R01880). Catalysed by uridine kinase: urk.
UMP <=> Uridine. dTTP + Uridine <=> dTDP + UMP (R02097). Catalysed by uridine kinase: urk.
UMP <=> Uridine. dCTP + Uridine <=> dCDP + UMP (R02327). Catalysed by uridine kinase: urk.
UMP <=> Uridine. dUTP + Uridine <=> dUDP + UMP (R02332). Catalysed by uridine kinase: urk.
Thiamin diphosphate <=> Thiamin monophosphate. Thiamin diphosphate + H2O <=> Thiamin monophosphate + Orthophosphate (R00615, EC 3.6.1.-). Catalysed by ribosome biogenesis GTPase / thiamine phosphate phosphatase: rsgA1, rsgA2.
Thiamin diphosphate <=> Thiamin triphosphate. Thiamin diphosphate + ADP <=> Thiamin triphosphate + AMP (R11319, EC 2.7.4.3). Catalysed by adenylate kinase: adk.
Inositol 1-phosphate <=> myo-Inositol. Inositol 1-phosphate + H2O <=> myo-Inositol + Orthophosphate (R01185, EC 3.1.3.25). Catalysed by myo-inositol-1(or 4)-monophosphatase: suhB.
2,4,6/3,5-Pentahydroxycyclohexanone <=> 3D-3,5/4-Trihydroxycyclohexane-1,2-dione. 2,4,6/3,5-Pentahydroxycyclohexanone <=> 3D-3,5/4-Trihydroxycyclohexane-1,2-dione + H2O (R02782, EC 4.2.1.44). Catalysed by inosose dehydratase: iolE (EZMO1_4440).
2-Polyprenyl-6-methoxyphenol <=> 2-Polyprenyl-6-methoxy-1,4-benzoquinone. 2-Polyprenyl-6-methoxyphenol + Oxygen <=> 2-Polyprenyl-6-methoxy-1,4-benzoquinone + H2O (R08773, EC 1.14.13.-). Catalysed by 2-octaprenyl-6-methoxyphenol hydroxylase: ubiH.
2-Polyprenyl-6-methoxy-1,4-benzoquinone <=> 2-Polyprenyl-3-methyl-6-methoxy-1,4-benzoquinone. 2-Polyprenyl-6-methoxy-1,4-benzoquinone + S-Adenosyl-L-methionine <=> 2-Polyprenyl-3-methyl-6-methoxy-1,4-benzoquinone + S-Adenosyl-L-homocysteine (R08774). Catalysed by demethylmenaquinone methyltransferase / 2-methoxy-6-polyprenyl-1,4-benzoquinol methylase: ubiE2.
2-Polyprenyl-3-methyl-6-methoxy-1,4-benzoquinone <=> 2-Polyprenyl-3-methyl-5-hydroxy-6-methoxy-1,4-benzoquinone. 2-Polyprenyl-3-methyl-6-methoxy-1,4-benzoquinone + Reduced acceptor + Oxygen <=> 2-Polyprenyl-3-methyl-5-hydroxy-6-methoxy-1,4-benzoquinone + Acceptor + H2O (R08775, EC 1.14.13.-). Catalysed by 3-demethoxyubiquinol 3-hydroxylase: ubiF.
Links Ubiquinol and Ubiquinone. 2 Ubiquinol + Oxygen + 4 H+ <=> 2 Ubiquinone + 2 H2O + 4 H+ (R11325, EC 7.1.1.7). Catalysed by cytochrome bd ubiquinol oxidase subunit I: cydA (EZMO1_2010); cytochrome bd ubiquinol oxidase subunit II: cydB (EZMO1_2009).
Links Ubiquinol and Ubiquinone. 2 Ubiquinol + Oxygen + 8 H+ <=> 2 Ubiquinone + 2 H2O + 8 H+ (R11335, EC 7.1.1.3). Catalysed by cytochrome o ubiquinol oxidase subunit II: cyoA (EZMO1_2830); cytochrome o ubiquinol oxidase subunit I: cyoB (EZMO1_2831).
meso-2,6-Diaminoheptanedioate <=> UDP-N-acetylmuramoyl-L-alanyl-gamma-D-glutamyl-meso-2,6-diaminopimelate. ATP + UDP-N-acetylmuramoyl-L-alanyl-D-glutamate + meso-2,6-Diaminoheptanedioate <=> ADP + Orthophosphate + UDP-N-acetylmuramoyl-L-alanyl-gamma-D-glutamyl-meso-2,6-diaminopimelate (R02788, EC 6.3.2.13). Catalysed by UDP-N-acetylmuramoyl-L-alanyl-D-glutamate--2,6-diaminopimelate ligase: murE (EZMO1_3171).
UDP-N-acetylmuramoyl-L-alanyl-gamma-D-glutamyl-meso-2,6-diaminopimelate <=> UDP-N-acetylmuramoyl-L-alanyl-D-glutamyl-6-carboxy-L-lysyl-D-alanyl-D-alanine. ATP + UDP-N-acetylmuramoyl-L-alanyl-gamma-D-glutamyl-meso-2,6-diaminopimelate + D-Alanyl-D-alanine <=> ADP + Orthophosphate + UDP-N-acetylmuramoyl-L-alanyl-D-glutamyl-6-carboxy-L-lysyl-D-alanyl-D-alanine (R04617, EC 6.3.2.10). Catalysed by UDP-N-acetylmuramoyl-tripeptide--D-alanyl-D-alanine ligase: murF (EZMO1_3170).
UDP-N-acetylmuramoyl-L-alanyl-D-glutamyl-6-carboxy-L-lysyl-D-alanyl-D-alanine <=> Undecaprenyl-diphospho-N-acetylmuramoyl-L-alanyl-D-glutamyl-meso-2,6-diaminopimeloyl-D-alanyl-D-alanine. UDP-N-acetylmuramoyl-L-alanyl-D-glutamyl-6-carboxy-L-lysyl-D-alanyl-D-alanine + di-trans,poly-cis-Undecaprenyl phosphate <=> UMP + Undecaprenyl-diphospho-N-acetylmuramoyl-L-alanyl-D-glutamyl-meso-2,6-diaminopimeloyl-D-alanyl-D-alanine (R05630, EC 2.7.8.13). Catalysed by phospho-N-acetylmuramoyl-pentapeptide-transferase: mraY (EZMO1_3169).
Undecaprenyl-diphospho-N-acetylmuramoyl-L-alanyl-D-glutamyl-meso-2,6-diaminopimeloyl-D-alanyl-D-alanine <=> Undecaprenyl-diphospho-N-acetylmuramoyl-(N-acetylglucosamine)-L-alanyl-D-glutamyl-meso-2,6-diaminopimeloyl-D-alanyl-D-alanine. Undecaprenyl-diphospho-N-acetylmuramoyl-L-alanyl-D-glutamyl-meso-2,6-diaminopimeloyl-D-alanyl-D-alanine + UDP-N-acetyl-alpha-D-glucosamine <=> Undecaprenyl-diphospho-N-acetylmuramoyl-(N-acetylglucosamine)-L-alanyl-D-glutamyl-meso-2,6-diaminopimeloyl-D-alanyl-D-alanine + UDP (R05032, EC 2.4.1.227). Catalysed by UDP-N-acetylglucosamine--N-acetylmuramyl-(pentapeptide) pyrophosphoryl-undecaprenol N-acetylglucosamine transferase: murG (EZMO1_3166).
UDP-glucose <=> D-Glucose 1-phosphate. UDP-glucose + H2O <=> UMP + D-Glucose 1-phosphate (R00287, EC 3.6.1.9). Catalysed by nucleoside triphosphate diphosphatase: mazG.
Sucrose <=> D-Glucose + D-Fructose. Sucrose + H2O <=> D-Fructose + D-Glucose (R00801, EC 3.2.1.20). Catalysed by alpha-glucosidase: malZ (EZMO1_0789).
Cellobiose <=> D-Glucose. Cellobiose + H2O <=> 2 D-Glucose (R00306, EC 3.2.1.21). Catalysed by beta-glucosidase: bglX1, bglX2, bglX3.
Cellodextrin <=> Cellobiose. Cellodextrin + (n-2) H2O <=> (n-2) D-Glucose + Cellobiose (R02887, EC 3.2.1.21). Catalysed by beta-glucosidase: bglX1, bglX2, bglX3.
beta-D-Glucoside <=> D-Glucose. beta-D-Glucoside + H2O <=> D-Glucose + ROH (R03527, EC 3.2.1.21). Catalysed by beta-glucosidase: bglX1, bglX2, bglX3.
O-Succinyl-L-homoserine <=> L-Homocysteine. O-Succinyl-L-homoserine + Hydrogen sulfide <=> L-Homocysteine + Succinate (R01288, EC 2.5.1.-). Catalysed by O-succinylhomoserine sulfhydrylase: metZ (EZMO1_2769).
L-Formylkynurenine <=> Formylanthranilate. L-Formylkynurenine + H2O <=> Formylanthranilate + L-Alanine (R03936, EC 3.7.1.3). Catalysed by kynureninase: kynU.
Anthranilate <=> L-Kynurenine. L-Kynurenine + H2O <=> Anthranilate + L-Alanine (R00987, EC 3.7.1.3). Catalysed by kynureninase: kynU.
3-Hydroxyanthranilate <=> Cinnavalininate. 2 3-Hydroxyanthranilate + 4 Oxygen <=> Cinnavalininate + 2 Superoxide + 2 Hydrogen peroxide + 2 H+ (R02670, EC 1.11.1.6). Catalysed by catalase: katE.
Nicotinate D-ribonucleotide <=> Nicotinate. Nicotinate D-ribonucleotide + Diphosphate + ADP + Orthophosphate <=> Nicotinate + 5-Phospho-alpha-D-ribose 1-diphosphate + ATP + H2O + H+ (R01724, EC 6.3.4.21). Catalysed by nicotinate phosphoribosyltransferase: pncB (EZMO1_2241).
Nicotinate <=> Nicotinamide. Nicotinamide + H2O <=> Nicotinate + Ammonia (R01268, EC 3.5.1.19). Catalysed by nicotinamidase/pyrazinamidase: pncA (EZMO1_2240).
Nicotinate D-ribonucleotide <=> Deamino-NAD+. Deamino-NAD+ + H2O <=> AMP + Nicotinate D-ribonucleotide (R03004, EC 3.6.1.22, 3.6.1.9). Catalysed by NAD+ diphosphatase: nudC (EZMO1_2585); nucleoside triphosphate diphosphatase: mazG.
Nicotinate D-ribonucleotide <=> Nicotinate D-ribonucleoside. Nicotinate D-ribonucleotide + H2O <=> Nicotinate D-ribonucleoside + Orthophosphate (R03346, EC 3.1.3.5). Catalysed by 5'/3'-nucleotidase: surE; 5'-nucleotidase / UDP-sugar diphosphatase: ushA1, ushA2.
Nicotinate D-ribonucleoside <=> Nicotinate. Nicotinate D-ribonucleoside + Orthophosphate <=> Nicotinate + alpha-D-Ribose 1-phosphate + H+ (R02295, EC 2.4.2.1). Catalysed by purine-nucleoside phosphorylase: deoD.
NAD+ <=> NADP+. ATP + NAD+ <=> ADP + NADP+ (R00104, EC 2.7.1.23). Catalysed by NAD+ kinase: ppnK (EZMO1_3028).
NAD+ <=> NADP+. NADPH + NAD+ <=> NADP+ + NADH (R00112, EC 1.6.1.1). Catalysed by NAD(P) transhydrogenase: sthA (EZMO1_2852).
NAD+ <=> NADP+. NADPH + NAD+ + H+ <=> NADP+ + NADH + H+ (R13176, EC 7.1.1.1). Catalysed by proton-translocating NAD(P)+ transhydrogenase subunit alpha: pntA1 (EZMO1_0356); proton-translocating NAD(P)+ transhydrogenase subunit beta: pntB1 (EZMO1_0357), pntB2 (EZMO1_3759).
dGDP <=> dGTP. dGTP + Pyruvate <=> dGDP + Phosphoenolpyruvate (R01858, EC 2.7.1.40). Catalysed by pyruvate kinase: pyk, pk1, pk2.
dGDP <=> dGMP. ATP + dGMP <=> ADP + dGDP (R02090, EC 2.7.4.8). Catalysed by guanylate kinase: kguA.
dCDP <=> dCMP. ATP + dCMP <=> ADP + dCDP (R01665, EC 2.7.4.25). Catalysed by CMP/dCMP kinase: cmk.
4-Methyl-2-oxopentanoate <=> L-Leucine. L-Leucine + H2O + NAD+ <=> 4-Methyl-2-oxopentanoate + Ammonia + NADH + H+ (R01088, EC 1.4.1.9). Catalysed by leucine dehydrogenase: dhlE.
Links Enzyme N6-(lipoyl)lysine + 4-Methyl-2-oxopentanoate and [Dihydrolipoyllysine-residue (2-methylpropanoyl)transferase] S-(3-methylbutanoyl)dihydrolipoyllysine. 4-Methyl-2-oxopentanoate + Enzyme N6-(lipoyl)lysine <=> [Dihydrolipoyllysine-residue (2-methylpropanoyl)transferase] S-(3-methylbutanoyl)dihydrolipoyllysine + CO2 (R01702, EC 1.2.4.4). Catalysed by 2-oxoisovalerate dehydrogenase E1 component subunit alpha: odpA; 2-oxoisovalerate dehydrogenase E1 component subunit beta: odpB.
2-(alpha-D-Mannosyl)-3-phosphoglycerate <=> 2-O-(alpha-D-Mannosyl)-D-glycerate. 2-(alpha-D-Mannosyl)-3-phosphoglycerate + H2O <=> 2-O-(alpha-D-Mannosyl)-D-glycerate + Orthophosphate (R05790, EC 3.1.3.70). Catalysed by mannosyl-3-phosphoglycerate phosphatase: mpgP (EZMO1_0236).
L-Alanine <=> Pyruvate. L-Alanine + NAD+ + H2O <=> Pyruvate + Ammonia + NADH + H+ (R00396, EC 1.4.1.1). Catalysed by alanine dehydrogenase: dadA (EZMO1_1266).
L-Alanine <=> L-Aspartate. L-Aspartate <=> L-Alanine + CO2 (R00397, EC 4.1.1.12). Catalysed by aspartate 4-decarboxylase: asdA.
L-Alanine <=> D-Alanine (R00401, EC 5.1.1.1). Catalysed by alanine racemase: alr (EZMO1_4813).
4-Guanidinobutanal <=> 4-Guanidinobutanoate. 4-Guanidinobutanal + NAD+ + H2O <=> 4-Guanidinobutanoate + NADH + H+ (R03177, EC 1.2.1.54). Catalysed by 4-guanidinobutyraldehyde dehydrogenase / NAD-dependent aldehyde dehydrogenase: puuC (EZMO1_3499).
Indole <=> L-Tryptophan. L-Serine + Indole <=> L-Tryptophan + H2O (R00674, EC 4.2.1.20). Catalysed by tryptophan synthase alpha chain: trpA; tryptophan synthase beta chain: trpB2, trpB.
Pyridoxal phosphate <=> Pyridoxamine phosphate. Pyridoxamine phosphate + H2O + Oxygen <=> Pyridoxal phosphate + Ammonia + Hydrogen peroxide (R00277, EC 1.4.3.5). Catalysed by pyridoxamine 5'-phosphate oxidase: pdxH.
Pyridoxamine phosphate <=> Pyridoxamine. ATP + Pyridoxamine <=> ADP + Pyridoxamine phosphate (R02493, EC 2.7.1.35). Catalysed by pyridoxine kinase: pdxK.
O-Phospho-L-serine <=> L-Cysteine. O-Phospho-L-serine + Hydrogen sulfide <=> L-Cysteine + Orthophosphate (R07274, EC 2.5.1.47). Catalysed by cysteine synthase: cysK1, cysK2.
Thiamine <=> 5-(2-Hydroxyethyl)-4-methylthiazole + 4-Amino-5-hydroxymethyl-2-methylpyrimidine. Thiamine + H2O <=> 4-Amino-5-hydroxymethyl-2-methylpyrimidine + 5-(2-Hydroxyethyl)-4-methylthiazole + H+ (R02133, EC 3.5.99.2). Catalysed by thiaminase (transcriptional activator TenA): tenA (EZMO1_4666).
4-Amino-5-aminomethyl-2-methylpyrimidine <=> 4-Amino-5-hydroxymethyl-2-methylpyrimidine. 4-Amino-5-aminomethyl-2-methylpyrimidine + H2O <=> 4-Amino-5-hydroxymethyl-2-methylpyrimidine + Ammonia (R09993, EC 3.5.99.2). Catalysed by thiaminase (transcriptional activator TenA): tenA.
Androstenedione <=> Androsta-1,4-diene-3,17-dione. Androstenedione + Acceptor <=> Androsta-1,4-diene-3,17-dione + Reduced acceptor (R09884, EC 1.3.99.4). Catalysed by 3-oxosteroid 1-dehydrogenase: tesH (EZMO1_1330).
Androsta-1,4-diene-3,17-dione <=> 9alpha-Hydroxyandrosta-1,4-diene-3,17-dione. Androsta-1,4-diene-3,17-dione + 2 Reduced ferredoxin + 2 H+ + Oxygen <=> 9alpha-Hydroxyandrosta-1,4-diene-3,17-dione + 2 Oxidized ferredoxin + H2O (R09860, EC 1.14.15.30). Catalysed by 3-ketosteroid 9alpha-monooxygenase subunit B: kshB (EZMO1_1334).
3-Hydroxy-9,10-secoandrosta-1,3,5(10)-triene-9,17-dione <=> 3,4-Dihydroxy-9,10-secoandrosta-1,3,5(10)-triene-9,17-dione. 3-Hydroxy-9,10-secoandrosta-1,3,5(10)-triene-9,17-dione + Reduced FMN + Oxygen <=> 3,4-Dihydroxy-9,10-secoandrosta-1,3,5(10)-triene-9,17-dione + FMN + H2O (R09819, EC 1.14.14.12). Catalysed by 3-hydroxy-9,10-secoandrosta-1,3,5(10)-triene-9,17-dione monooxygenase: tesAA (EZMO1_1273).
3,4-Dihydroxy-9,10-secoandrosta-1,3,5(10)-triene-9,17-dione <=> 3-Hydroxy-5,9,17-trioxo-4,5:9,10-disecoandrosta-1(10),2-dien-4-oate. 3,4-Dihydroxy-9,10-secoandrosta-1,3,5(10)-triene-9,17-dione + Oxygen <=> 3-Hydroxy-5,9,17-trioxo-4,5:9,10-disecoandrosta-1(10),2-dien-4-oate (R04597, EC 1.13.11.25). Catalysed by 3,4-dihydroxy-9,10-secoandrosta-1,3,5(10)-triene-9,17-dione 4,5-dioxygenase: tesB (EZMO1_1285).
3-Hydroxy-5,9,17-trioxo-4,5:9,10-disecoandrosta-1(10),2-dien-4-oate <=> 3-[(3aS,4S,7aS)-7a-Methyl-1,5-dioxo-octahydro-1H-inden-4-yl]propanoate. 3-Hydroxy-5,9,17-trioxo-4,5:9,10-disecoandrosta-1(10),2-dien-4-oate + H2O <=> 3-[(3aS,4S,7aS)-7a-Methyl-1,5-dioxo-octahydro-1H-inden-4-yl]propanoate + (2Z,4Z)-2-Hydroxyhexa-2,4-dienoate (R09883, EC 3.7.1.17). Catalysed by 4,5:9,10-diseco-3-hydroxy-5,9,17-trioxoandrosta-1(10),2-diene-4-oate hydrolase: tesD (EZMO1_1316).
3-[(3aS,4S,7aS)-7a-Methyl-1,5-dioxo-octahydro-1H-inden-4-yl]propanoate <=> 3-[(3aS,4S,7aS)-7a-Methyl-1,5-dioxo-octahydro-1H-inden-4-yl]propanoyl-CoA. ATP + 3-[(3aS,4S,7aS)-7a-Methyl-1,5-dioxo-octahydro-1H-inden-4-yl]propanoate + CoA <=> AMP + Diphosphate + 3-[(3aS,4S,7aS)-7a-Methyl-1,5-dioxo-octahydro-1H-inden-4-yl]propanoyl-CoA (R10769, EC 6.2.1.41). Catalysed by HIP---CoA ligase: EZMO1_1276.
Thymine <=> Thymidine. Thymidine + Orthophosphate <=> Thymine + 2-Deoxy-D-ribose 1-phosphate (R01570, EC 2.4.2.4). Catalysed by thymidine phosphorylase: deoA1 (EZMO1_0208).
Thymidine <=> dTMP. ATP + Thymidine <=> ADP + dTMP (R01567, EC 2.7.1.21). Catalysed by thymidine kinase: tdk (EZMO1_3201).
dTTP <=> dTMP. dTTP + H2O <=> dTMP + Diphosphate (R11323, EC 3.6.1.9, 3.6.1.-). Catalysed by nucleoside triphosphate diphosphatase: mazG; nucleoside triphosphate pyrophosphatase: maf.
Thymidine <=> dTMP. dTMP + H2O <=> Thymidine + Orthophosphate (R01569, EC 3.1.3.5). Catalysed by 5'/3'-nucleotidase: surE; 5'-nucleotidase / UDP-sugar diphosphatase: ushA1, ushA2.
7,8-Diaminononanoate <=> 8-Amino-7-(carboxyamino)nonanoate. 7,8-Diaminononanoate + CO2 <=> 8-Amino-7-(carboxyamino)nonanoate (R12933, EC 6.3.3.3). Catalysed by dethiobiotin synthetase: bioD.
3-Hydroxypimeloyl-CoA <=> 3-Oxopimeloyl-CoA. 3-Hydroxypimeloyl-CoA + NAD+ <=> 3-Oxopimeloyl-CoA + NADH + H+ (R05305, EC 1.1.1.35). Catalysed by 3-hydroxyacyl-CoA dehydrogenase / enoyl-CoA hydratase / 3-hydroxybutyryl-CoA epimerase / enoyl-CoA isomerase: fadB.
3-Oxopimeloyl-CoA <=> Glutaryl-CoA. 3-Oxopimeloyl-CoA + CoA <=> Glutaryl-CoA + Acetyl-CoA (R05586, EC 2.3.1.16). Catalysed by acetyl-CoA acyltransferase: fadA, EZMO1_1304, fadI.
Biotin <=> Biotinyl-5'-AMP. ATP + Biotin <=> Diphosphate + Biotinyl-5'-AMP (R01074, EC 6.3.4.15). Catalysed by BirA family transcriptional regulator, biotin operon repressor / biotin---[acetyl-CoA-carboxylase] ligase: birA (EZMO1_4610).
Biotinyl-5'-AMP <=> Holo-[carboxylase]. Biotinyl-5'-AMP + Apo-[carboxylase] <=> AMP + Holo-[carboxylase] (R05145, EC 6.3.4.15). Catalysed by BirA family transcriptional regulator, biotin operon repressor / biotin---[acetyl-CoA-carboxylase] ligase: birA.
(S)-Ureidoglycine <=> (S)-Ureidoglycolate. (S)-Ureidoglycine + H2O <=> (S)-Ureidoglycolate + Ammonia (R05554, EC 3.5.3.26). Catalysed by (S)-ureidoglycine aminohydrolase: allE (EZMO1_3414).
HCO3- <=> CO2. HCO3- + H+ <=> CO2 + H2O (R10092, EC 4.2.1.1). Catalysed by carbonic anhydrase: can (EZMO1_0190).
Starch <=> Dextrin. Starch <=> Dextrin + Maltose (R02112, EC 3.2.1.133). Catalysed by cyclomaltodextrinase / maltogenic alpha-amylase / neopullulanase: EZMO1_1125.
Cyclomaltodextrin <=> Maltodextrin. Cyclomaltodextrin + H2O <=> Maltodextrin (R03122, EC 3.2.1.54). Catalysed by cyclomaltodextrinase / maltogenic alpha-amylase / neopullulanase: EZMO1_1125.
Maltodextrin <=> Maltose. Maltodextrin + H2O <=> Maltose (R11262, EC 3.2.1.133). Catalysed by cyclomaltodextrinase / maltogenic alpha-amylase / neopullulanase: EZMO1_1125.
Maltose <=> D-Glucose. Maltose + H2O <=> 2 D-Glucose (R00028, EC 3.2.1.20). Catalysed by alpha-glucosidase: malZ.
Maltose <=> D-Glucose. Amylose + n D-Glucose <=> n Maltose (R05196, EC 2.4.1.25). Catalysed by 4-alpha-glucanotransferase: malQ1, malQ2.
Tetrahydrobiopterin <=> 4a-Hydroxytetrahydrobiopterin. L-Phenylalanine + Tetrahydrobiopterin + Oxygen <=> L-Tyrosine + 4a-Hydroxytetrahydrobiopterin (R07211, EC 1.14.16.1). Catalysed by phenylalanine-4-hydroxylase: phhA.
4a-Hydroxytetrahydrobiopterin <=> Dihydrobiopterin. 4a-Hydroxytetrahydrobiopterin <=> Dihydrobiopterin + H2O (R04734, EC 4.2.1.96). Catalysed by 4a-hydroxytetrahydrobiopterin dehydratase: pcbD (EZMO1_2404).
Tetrahydrobiopterin <=> 7,8-Dihydrobiopterin. Tetrahydrobiopterin + NADP+ <=> 7,8-Dihydrobiopterin + NADPH + H+ (R11765, EC 1.5.1.3). Catalysed by dihydrofolate reductase: folA.
O-Acetyl-L-serine <=> S-Sulfo-L-cysteine. O-Acetyl-L-serine + Thiosulfate <=> S-Sulfo-L-cysteine + Acetate (R03132, EC 2.5.1.144). Catalysed by S-sulfo-L-cysteine synthase (O-acetyl-L-serine-dependent): cysM (EZMO1_2898).
Naringenin <=> Naringenin 7-O-beta-D-glucoside. Naringenin 7-O-beta-D-glucoside + H2O <=> Naringenin + beta-D-Glucose (R13081, EC 3.2.1.21). Catalysed by beta-glucosidase: bglX1, bglX2, bglX3.
(S)-4-Hydroxymandelonitrile <=> Dhurrin. Dhurrin + H2O <=> (S)-4-Hydroxymandelonitrile + beta-D-Glucose (R10035, EC 3.2.1.21). Catalysed by beta-glucosidase: bglX1, bglX2, bglX3.
Reduced FMN <=> Prenylated FMNH2. Dimethylallyl phosphate + Reduced FMN <=> Prenylated FMNH2 + Orthophosphate (R11225, EC 2.5.1.129). Catalysed by flavin prenyltransferase: ubiX.
2-Hydroxyhepta-2,4-dienedioate <=> 2,4-Dihydroxyhept-2-enedioate. 2-Hydroxyhepta-2,4-dienedioate + H2O <=> 2,4-Dihydroxyhept-2-enedioate (R06897, EC 4.2.1.-). Catalysed by 2-oxo-hept-3-ene-1,7-dioate hydratase: hpaH (EZMO1_0442).
2-Oxohept-3-enedioate <=> 2,4-Dihydroxyhept-2-enedioate. 2-Oxohept-3-enedioate + H2O <=> 2,4-Dihydroxyhept-2-enedioate (R04132, EC 4.2.1.-). Catalysed by 2-oxo-hept-3-ene-1,7-dioate hydratase: hpaH.
S-(Hydroxymethyl)glutathione <=> S-Formylglutathione. S-(Hydroxymethyl)glutathione + NAD+ <=> S-Formylglutathione + NADH + H+ (R06983, EC 1.1.1.284). Catalysed by S-(hydroxymethyl)glutathione dehydrogenase / alcohol dehydrogenase: frmA.
S-Formylglutathione <=> Formate. S-Formylglutathione + H2O <=> Formate + Glutathione (R00527, EC 3.1.2.12). Catalysed by S-formylglutathione hydrolase: sfgH2 (EZMO1_0270), frmB (EZMO1_3326).
Molybdoenzyme molybdenum cofactor <=> Guanylyl molybdenum cofactor. Molybdoenzyme molybdenum cofactor + GTP <=> Guanylyl molybdenum cofactor + Diphosphate (R11581, EC 2.7.7.77). Catalysed by molybdenum cofactor guanylyltransferase: mobA (EZMO1_1774).
Molybdoenzyme molybdenum cofactor <=> Cytidylyl molybdenum cofactor. Molybdoenzyme molybdenum cofactor + CTP <=> Cytidylyl molybdenum cofactor + Diphosphate (R11582, EC 2.7.7.76). Catalysed by molybdenum cofactor cytidylyltransferase: mocA (EZMO1_3749).
Propanoate <=> Propanoyl-CoA. ATP + Propanoate + CoA <=> AMP + Diphosphate + Propanoyl-CoA (R00925, EC 6.2.1.1). Catalysed by acetyl-CoA synthetase: acsA, acsS.
Propanoate <=> Propanoyl phosphate. ATP + Propanoate <=> ADP + Propanoyl phosphate (R01353, EC 2.7.2.1). Catalysed by acetate kinase: ackA.
D-Tagatose 6-phosphate <=> D-Tagatose 1,6-bisphosphate. D-Tagatose 6-phosphate + ATP <=> D-Tagatose 1,6-bisphosphate + ADP (R03236, EC 2.7.1.11). Catalysed by 6-phosphofructokinase 1: pfkA2; ATP-dependent phosphofructokinase / diphosphate-dependent phosphofructokinase: pfkA1.
D-Tagatose 6-phosphate <=> D-Tagatose 1,6-bisphosphate. CTP + D-Tagatose 6-phosphate <=> CDP + D-Tagatose 1,6-bisphosphate (R03237, EC 2.7.1.11). Catalysed by 6-phosphofructokinase 1: pfkA2.
D-Tagatose 6-phosphate <=> D-Tagatose 1,6-bisphosphate. UTP + D-Tagatose 6-phosphate <=> UDP + D-Tagatose 1,6-bisphosphate (R03238, EC 2.7.1.11). Catalysed by 6-phosphofructokinase 1: pfkA2.
D-Tagatose 6-phosphate <=> D-Tagatose 1,6-bisphosphate. ITP + D-Tagatose 6-phosphate <=> IDP + D-Tagatose 1,6-bisphosphate (R03239, EC 2.7.1.11). Catalysed by 6-phosphofructokinase 1: pfkA2.
myo-Inositol 4-phosphate <=> myo-Inositol. myo-Inositol 4-phosphate + H2O <=> myo-Inositol + Orthophosphate (R01186, EC 3.1.3.25). Catalysed by myo-inositol-1(or 4)-monophosphatase: suhB.
Glycerone <=> Glycerone phosphate. Phosphoenolpyruvate + Glycerone <=> Pyruvate + Glycerone phosphate (R01012, EC 2.7.1.121). Catalysed by phosphoenolpyruvate---glycerone phosphotransferase subunit DhaK: dhaK (EZMO1_4504); phosphoenolpyruvate---glycerone phosphotransferase subunit DhaL: dhaL (EZMO1_4505).
4-Aminobutyraldehyde <=> 4-Aminobutanoate. 4-Aminobutyraldehyde + NAD+ + H2O <=> 4-Aminobutanoate + NADH + H+ (R02549, EC 1.2.1.-). Catalysed by 4-guanidinobutyraldehyde dehydrogenase / NAD-dependent aldehyde dehydrogenase: puuC.
3,4-Dihydroxymandelaldehyde <=> 3,4-Dihydroxyphenylethyleneglycol. 3,4-Dihydroxyphenylethyleneglycol + NAD+ <=> 3,4-Dihydroxymandelaldehyde + NADH + H+ (R04880, EC 1.1.1.1). Catalysed by alcohol dehydrogenase: adh4; S-(hydroxymethyl)glutathione dehydrogenase / alcohol dehydrogenase: frmA; acetaldehyde dehydrogenase / alcohol dehydrogenase: adhE; alcohol dehydrogenase, propanol-preferring: adh1; alcohol dehydrogenase: adh2 (EZMO1_0374).
Creatinine <=> N-Methylhydantoin. Creatinine + H2O <=> N-Methylhydantoin + Ammonia (R02922, EC 3.5.4.21). Catalysed by cytosine/creatinine deaminase: codA1.
L-Glutamate 5-semialdehyde <=> L-Glutamate. L-Glutamate 5-semialdehyde + NAD+ + H2O <=> L-Glutamate + NADH + H+ (R00245, EC 1.2.1.88). Catalysed by RHH-type transcriptional regulator, proline utilization regulon repressor / proline dehydrogenase / delta 1-pyrroline-5-carboxylate dehydrogenase: putA.
